One subsystem of panAcinetobacter (opencobra/cobratoolbox), a genome-scale metabolic model of an organism or community that the file does not name: 16 reactions and 17 genes.

1. 3,4-Dihydroxy-2-butanone-4-phosphate synthase, EC 4.1.99.12
   D-ribulose 5-phosphate(2-) -> 3,4-dihydroxy-2-butanone 4-phosphate + Formate + H+  (cytosol)
   Genes: 480119.5.peg.3692 or 480119.5.peg.855

2. riboflavin synthase, EC 2.5.1.78, 2.5.1.9
   4-(1-D-Ribitylamino)-5-aminouracil + 3,4-dihydroxy-2-butanone 4-phosphate -> 6,7-Dimethyl-8-(1-D-ribityl)lumazine + 2 H2O + phosphate  (cytosol)
   Genes: 480119.5.peg.3693

3. riboflavin synthase, EC 2.5.1.9
   2 6,7-Dimethyl-8-(1-D-ribityl)lumazine -> 4-(1-D-Ribitylamino)-5-aminouracil + Riboflavin  (cytosol)
   Genes: 480119.5.peg.312

4. Riboflavin Kinase, EC 2.7.1.26
   ATP + Riboflavin -> ADP + FMN + H+  (cytosol)
   Genes: 480119.5.peg.68

5. FMN Adenylyltransferase, EC 2.7.7.2
   ATP + FMN + H+ -> FAD + Diphosphate  (cytosol)
   Genes: 480119.5.peg.68

6. FMN reductase, EC 1.5.1.-, 1.5.1.36, 1.5.1.39
   FMN + H+ + NADH -> Reduced FMN + NAD+  (cytosol)
   Genes: g.1744.peg.2203

7. FMN reductase, EC 1.5.1.-, 1.5.1.38, 1.5.1.39
   FMN + H+ + NADPH -> Reduced FMN + NADP+  (cytosol)
   Genes: 575587.3.peg.1831

8. Ferroxidase, EC 1.16.3.1
   4 Fe2+ + 4 H+ + O2 -> 4 Fe3+ + 2 H2O  (cytosol)
   Genes: g.31235.CDS.2868

9. GTP cyclohydrolase II
   GTP + 3 H2O -> 2,5-Diamino-6-hydroxy-4-(5-phosphoribosylamino)-pyrimidine + Formate + 2 H+ + Diphosphate  (cytosol)
   Genes: g.1744.peg.2752 or g.1744.peg.2153

10. diaminohydroxyphosphoribosylaminopyrimidine deaminase
   2,5-Diamino-6-hydroxy-4-(5-phosphoribosylamino)-pyrimidine + H2O + H+ -> 5-Amino-6-(5-phosphoribosylamino)uracil + Ammonium  (cytosol)
   Genes: (g.1744.peg.2298 and g.1744.peg.2298) or g.1744.peg.3402

11. 5-amino-6-(5-phosphoribosylamino)uracil reductase, EC 1.1.1.193
   5-Amino-6-(5-phosphoribosylamino)uracil + H+ + NADPH -> 5-Amino-6-(5-phosphoribitylamino)uracil + NADP+  (cytosol)
   Genes: 480119.5.peg.310

12. pyrimidine phosphatase, EC 3.1.3.-, 3.1.3.104
   5-Amino-6-(5-phosphoribitylamino)uracil + H2O -> 4-(1-D-Ribitylamino)-5-aminouracil + phosphate  (cytosol)
   Genes: unknown gene

13. GTP cyclohydrolase II (25drapp), EC 3.5.4.25
   GTP + 3 H2O -> 2,5-Diamino-6-(ribosylamino)-4-(3H)-pyrimidinone 5-phosphate + Formate + 2 H+ + Diphosphate  (cytosol)
   Genes: 480119.5.peg.3421 or 480119.5.peg.3692

14. diaminohydroxyphosphoribosylaminopryrimidine deaminase (25drapp), EC 3.5.4.26
   2,5-Diamino-6-(ribosylamino)-4-(3H)-pyrimidinone 5-phosphate + H2O + H+ -> 5-Amino-6-(5-phosphoribosylamino)uracil + Ammonium  (cytosol)
   Genes: 480119.5.peg.310

15. GTP diphosphokinase, EC 2.7.6.5
   ATP + GTP -> AMP + Guanosine 3-diphosphate 5-triphosphate + H+  (cytosol)
   Genes: g.1744.peg.3766 or g.1744.peg.2520

16. 5-Nucleotidase (dTMP), EC 3.1.3.35, 3.1.3.5, 3.1.3.89
   H2O + NMN -> phosphate + N-Ribosylnicotinamide  (cytosol)
   Genes: g.1744.peg.1099

Subsystem: Vitamin B2 metabolism